mevalonate degradation in an organism or community that the file does not name
Subsystem of GCA_010120595.1 (dienerlab/2026_strain_course), a genome-scale metabolic model of an organism or community that the file does not name. It holds 3 reactions and 1 gene.

1. (S)-3-hydroxy-3-methylglutaryl-CoA acetoacetate-lyase (acetyl-CoA-forming), EC 4.1.3.4
   HMG-CoA => Acetyl-CoA + Acetoacetate  (cytosol)

2. (R)-Mevalonate:NAD+ oxidoreductase (CoA-acetylating), EC 1.1.1.88
   2 H+ + 2 NADH + HMG-CoA => 2 NAD + CoA + Mevalonic acid  (cytosol)
   Genes: CP038020_1_1099

3. 3-hydroxy-3-(4-methylpent-3-en-1-yl)glutaryl-CoA acetate-lyase (7-methyl-3-oxooct-6-enoyl-CoA-forming), EC 4.1.3.4
   3-Hydroxy-3-(4-methylpent-3-en-1-yl)glutaryl-CoA <=> Acetate + 7-Methyl-3-oxo-6-octenoyl-CoA  (cytosol)